1196186.3 (emmamglass/PATHGENN): Benzoate degradation
Organism: Listeria monocytogenes serotype 1/2a str. 08-7669
7 reactions and 11 genes.
The model file names no subsystems; reactions are grouped by the subsystem or pathway that their identifiers have in BiGG, VMH, KEGG or MetaCyc, so a group may be only a fragment of its pathway.
The model names genes by KEGG entries, such as mme:Marme_0104. These are probably homologs, not this organism's own genes.

- 4-Carboxymuconolactone + H+ → 3-oxoadipate-enol-lactone + CO2 in the cytosol. 4-Carboxymuconolactone carboxy-lyase (EC 4.1.1.44), encoded by mme:Marme_0104 or dti:Desti_1528 or rsc:RCFBP_11121 or bst:GYO_2934.
- 3-oxoadipate-enol-lactone + H2O ⇌ 3-Oxoadipate + H+ in the cytosol. 4-Carboxymethylbut-3-en-4-olide enol-lactonohydrolase (EC 3.1.1.24), encoded by mfi:DSM1535_1881 or csg:Cylst_2467 or nsp:BMF81_04601.
- 3-Sulfocatechol + H2O + O2 → 2-Hydroxymuconate + 2 H+ + Sulfite in the cytosol. 2,3-dihydroxybenzenesulfonate 2,3-dioxygenase (EC 1.13.11.2), encoded by lmn:LM5578_0721.
- 2-Hydroxymuconate ⇌ 4-Oxalocrotonate in the cytosol. 4-oxalocrotonate tautomerase (EC 5.3.2.-, 5.3.2.6), encoded by lmo:lmo2564.
- 2,3-Dihydroxybenzoate + H+ → CO2 + Catechol in the cytosol. 2,3-Dihydroxybenzoate carboxy-lyase (EC 4.1.1.46), encoded by psin:CAK95_14285.
- Catechol + O2 → 2-Hydroxymuconic semialdehyde + H+ in the cytosol. Catechol:oxygen 2,3-oxidoreductase(decyclizing) (EC 1.13.11.2), encoded by lmn:LM5578_0721.
- 2-Hydroxycyclohexane-1-carboxyl-CoA + NAD → 2-Oxocyclohexane-1-carbonyl-CoA + NADH + H+ in the cytosol. rxn03864 (EC 1.1.1.-), encoded by mll:B1R94_28025.